MetaCyc:D-galactose detoxification in Arabidopsis thaliana
Subsystem of Model Exported from COBRA Toolbox (emilpaulitz/PCM), a genome-scale metabolic model of Arabidopsis thaliana. It holds 3 reactions and 7 genes.

reaction | equation | compartment | EC | gene rule | PMID
UDPG epimerase | UDP-Glucose <-> UDP-alpha-D-galactose | chloroplast | 5.1.3.2 | lcl_NC_003071.7_prot_NP_181441.3_5785 | -
UTP:alpha-D-galactose-1-phosphate uridylyltransferase | Uridine triphosphate + alpha-D-Galactose 1-phosphate <-> Diphosphate, Pyrophosphate + UDP-alpha-D-galactose + H+, proton | chloroplast | 2.7.7.10, 2.7.7.64 | Potri.002G077400 or Potri.005G183200 or Potri.019G034400 or Potri.006G233200 | -
ATP:alpha-D-galactose 1-phosphotransferase | Adenosine 5-triphosphate + H+, proton + alpha-D-Galactose <-> Adenosine 5-diphosphate + alpha-D-Galactose 1-phosphate | chloroplast | 2.7.1.6 | Potri.008G102800 or Potri.010G148100 | -